Polyketide sugar unit biosynthesis in Methanocorpusculum labreanum (strain ATCC 43576 / DSM 4855 / Z)
Subsystem of Path2Models BMID000000140416, a genome-scale metabolic model of Methanocorpusculum labreanum (strain ATCC 43576 / DSM 4855 / Z). It holds 1 reaction and 1 gene.
The model assigns no subsystems; reactions are grouped by the KEGG pathway of their KEGG reaction, so a group may be only a fragment of its pathway. Arrows are two-way because the pipeline did not curate directions.

- dTDP-4-dehydro-6-deoxy-L-mannose(2-) <=> dTDP-4-dehydro-6-deoxy-alpha-D-glucose in the intracellular. dTDP-4-dehydro-6-deoxy-D-glucose 3,5-epimerase (EC 5.1.3.13), encoded by MetaCyc_GH7C_1481_MONOMER.